One subsystem of iCY1106 (ModelSEED/ModelSEEDDatabase), a genome-scale metabolic model of an organism or community that the file does not name: 76 reactions and 2 genes.

reaction | equation | compartment | EC | gene rule | PMID
Carnitine O-acetyltransferase | carnitine + dodecanoyl-coa ⇌ CoA + dodecanoyl-carnitine | cytoplasm | 2.3.1.7 | MA-080-1 | -
Carnitine O-acetyltransferase | dodecanoyl-carnitine [cytoplasm] + carnitine [mitochondrion] → carnitine [cytoplasm] + dodecanoyl-carnitine [mitochondrion] | several | - | MA-213-426 | -
Carnitine O-acetyltransferase | carnitine + dodecanoyl-coa ⇌ CoA + dodecanoyl-carnitine | mitochondrion | 2.3.1.7 | MA-080-1 | -
Carnitine O-acetyltransferase | carnitine + myristoyl-coa ⇌ CoA + myristoyl-carnitine | cytoplasm | 2.3.1.7 | MA-080-1 | -
Carnitine O-acetyltransferase | myristoyl-carnitine [cytoplasm] + carnitine [mitochondrion] → carnitine [cytoplasm] + myristoyl-carnitine [mitochondrion] | several | - | MA-213-426 | -
Carnitine O-acetyltransferase | carnitine + myristoyl-coa ⇌ CoA + myristoyl-carnitine | mitochondrion | 2.3.1.7 | MA-080-1 | -
Carnitine O-acetyltransferase | carnitine + hexadecanoyl-coa ⇌ CoA + palmitoyl-carnitine | cytoplasm | 2.3.1.7 | MA-080-1 | -
Carnitine O-acetyltransferase | palmitoyl-carnitine [cytoplasm] + carnitine [mitochondrion] → carnitine [cytoplasm] + palmitoyl-carnitine [mitochondrion] | several | - | MA-213-426 | -
Carnitine O-acetyltransferase | carnitine + hexadecanoyl-coa ⇌ CoA + palmitoyl-carnitine | mitochondrion | 2.3.1.7 | MA-080-1 | -
Carnitine O-acetyltransferase | carnitine + hexadecenoyl-CoA ⇌ CoA + hexadecenoyl-carnitine | cytoplasm | 2.3.1.7 | MA-080-1 | -
Carnitine O-acetyltransferase | hexadecenoyl-carnitine [cytoplasm] + carnitine [mitochondrion] → carnitine [cytoplasm] + hexadecenoyl-carnitine [mitochondrion] | several | - | MA-213-426 | -
Carnitine O-acetyltransferase | carnitine + hexadecenoyl-CoA ⇌ CoA + hexadecenoyl-carnitine | mitochondrion | 2.3.1.7 | MA-080-1 | -
Carnitine O-acetyltransferase | carnitine + hexadecadienoyl-CoA ⇌ CoA + hexadecadienoyl-carnitine | cytoplasm | 2.3.1.7 | MA-080-1 | -
Carnitine O-acetyltransferase | hexadecadienoyl-carnitine [cytoplasm] + carnitine [mitochondrion] → carnitine [cytoplasm] + hexadecadienoyl-carnitine [mitochondrion] | several | - | MA-213-426 | -
Carnitine O-acetyltransferase | carnitine + hexadecadienoyl-CoA ⇌ CoA + hexadecadienoyl-carnitine | mitochondrion | 2.3.1.7 | MA-080-1 | -
Carnitine O-acetyltransferase | carnitine + octadecanoyl-coa ⇌ CoA + stearoyl-carnitine | cytoplasm | 2.3.1.7 | MA-080-1 | -
Carnitine O-acetyltransferase | stearoyl-carnitine [cytoplasm] + carnitine [mitochondrion] → carnitine [cytoplasm] + stearoyl-carnitine [mitochondrion] | several | - | MA-213-426 | -
Carnitine O-acetyltransferase | carnitine + octadecanoyl-coa ⇌ CoA + stearoyl-carnitine | mitochondrion | 2.3.1.7 | MA-080-1 | -
Carnitine O-acetyltransferase | carnitine + octadecenoyl-coa ⇌ CoA + octadecenoyl-carnitine | cytoplasm | 2.3.1.7 | MA-080-1 | -
Carnitine O-acetyltransferase | octadecenoyl-carnitine [cytoplasm] + carnitine [mitochondrion] → carnitine [cytoplasm] + octadecenoyl-carnitine [mitochondrion] | several | - | MA-213-426 | -
Carnitine O-acetyltransferase | carnitine + octadecenoyl-coa ⇌ CoA + octadecenoyl-carnitine | mitochondrion | 2.3.1.7 | MA-080-1 | -
Carnitine O-acetyltransferase | carnitine + linoleoyl-CoA ⇌ CoA + octadecadienoyl-carnitine | cytoplasm | 2.3.1.7 | MA-080-1 | -
Carnitine O-acetyltransferase | octadecadienoyl-carnitine [cytoplasm] + carnitine [mitochondrion] → carnitine [cytoplasm] + octadecadienoyl-carnitine [mitochondrion] | several | - | MA-213-426 | -
Carnitine O-acetyltransferase | carnitine + linoleoyl-CoA ⇌ CoA + octadecadienoyl-carnitine | mitochondrion | 2.3.1.7 | MA-080-1 | -
Carnitine O-acetyltransferase | carnitine + gamma-Linolenoyl-CoA ⇌ CoA + c183(6)car | cytoplasm | 2.3.1.7 | MA-080-1 | -
Carnitine O-acetyltransferase | c183(6)car [cytoplasm] + carnitine [mitochondrion] → carnitine [cytoplasm] + c183(6)car [mitochondrion] | several | - | MA-213-426 | -
Carnitine O-acetyltransferase | carnitine + gamma-Linolenoyl-CoA ⇌ CoA + c183(6)car | mitochondrion | 2.3.1.7 | MA-080-1 | -
Carnitine O-acetyltransferase | carnitine + Eicosanoyl-CoA ⇌ CoA + eicosanoyl-car | cytoplasm | 2.3.1.7 | MA-080-1 | -
Carnitine O-acetyltransferase | eicosanoyl-car [cytoplasm] + carnitine [mitochondrion] → carnitine [cytoplasm] + eicosanoyl-car [mitochondrion] | several | - | MA-213-426 | -
Carnitine O-acetyltransferase | carnitine + Eicosanoyl-CoA ⇌ CoA + eicosanoyl-car | mitochondrion | 2.3.1.7 | MA-080-1 | -
Carnitine O-acetyltransferase | carnitine + 8,11,14-Eicosatrienoyl-CoA ⇌ CoA + di-homo-gama-linolenate-car | cytoplasm | 2.3.1.7 | MA-080-1 | -
Carnitine O-acetyltransferase | di-homo-gama-linolenate-car [cytoplasm] + carnitine [mitochondrion] → carnitine [cytoplasm] + c203(6)car [mitochondrion] | several | - | MA-213-426 | -
Carnitine O-acetyltransferase | carnitine + 8,11,14-Eicosatrienoyl-CoA ⇌ CoA + c203(6)car | mitochondrion | 2.3.1.7 | MA-080-1 | -
Carnitine O-acetyltransferase | carnitine + Arachidonyl-CoA ⇌ CoA + aracar | cytoplasm | 2.3.1.7 | MA-080-1 | -
Carnitine O-acetyltransferase | aracar [cytoplasm] + carnitine [mitochondrion] → carnitine [cytoplasm] + aracar [mitochondrion] | several | - | MA-213-426 | -
Carnitine O-acetyltransferase | carnitine + Arachidonyl-CoA ⇌ CoA + aracar | mitochondrion | 2.3.1.7 | MA-080-1 | -
Carnitine O-acetyltransferase | carnitine + Docosanoyl-CoA ⇌ CoA + c220car | cytoplasm | 2.3.1.7 | MA-080-1 | -
Carnitine O-acetyltransferase | c220car [cytoplasm] + carnitine [mitochondrion] → carnitine [cytoplasm] + c220car [mitochondrion] | several | - | MA-213-426 | -
Carnitine O-acetyltransferase | carnitine + Docosanoyl-CoA ⇌ CoA + c220car | mitochondrion | 2.3.1.7 | MA-080-1 | -
Carnitine O-acetyltransferase | carnitine + (7Z,10Z,13Z,16Z)-Docosatetraenoyl-CoA ⇌ 4 H+ + CoA + c224(6)car | cytoplasm | 2.3.1.7 | MA-080-1 | -
Carnitine O-acetyltransferase | c224(6)car [cytoplasm] + carnitine [mitochondrion] → carnitine [cytoplasm] + c224(6)car [mitochondrion] | several | - | MA-213-426 | -
Carnitine O-acetyltransferase | carnitine + (7Z,10Z,13Z,16Z)-Docosatetraenoyl-CoA ⇌ CoA + 4 H+ + c224(6)car | mitochondrion | 2.3.1.7 | MA-080-1 | -
Carnitine O-acetyltransferase | carnitine + Tetracosanoyl-CoA ⇌ CoA + c240car | cytoplasm | 2.3.1.7 | MA-080-1 | -
Carnitine O-acetyltransferase | c240car [cytoplasm] + carnitine [mitochondrion] → carnitine [cytoplasm] + c240car [mitochondrion] | several | - | MA-213-426 | -
Carnitine O-acetyltransferase | carnitine + Tetracosanoyl-CoA ⇌ CoA + c240car | mitochondrion | 2.3.1.7 | MA-080-1 | -
Carnitine O-acetyltransferase | carnitine + (9Z,12Z,15Z,18Z)-Tetracosatetraenoyl-CoA ⇌ CoA + c244(6)car | cytoplasm | 2.3.1.7 | MA-080-1 | -
Carnitine O-acetyltransferase | c244(6)car [cytoplasm] + carnitine [mitochondrion] → carnitine [cytoplasm] + c244(6)car [mitochondrion] | several | - | MA-213-426 | -
Carnitine O-acetyltransferase | carnitine + (9Z,12Z,15Z,18Z)-Tetracosatetraenoyl-CoA ⇌ CoA + c244(6)car | mitochondrion | 2.3.1.7 | MA-080-1 | -
Carnitine O-acetyltransferase | carnitine + alpha-Linolenoyl-CoA ⇌ CoA + c183(3)car | cytoplasm | 2.3.1.7 | MA-080-1 | -
Carnitine O-acetyltransferase | c183(3)car [cytoplasm] + carnitine [mitochondrion] → carnitine [cytoplasm] + c183(3)car [mitochondrion] | several | - | MA-213-426 | -
Carnitine O-acetyltransferase | carnitine + alpha-Linolenoyl-CoA ⇌ CoA + c183(3)car | mitochondrion | 2.3.1.7 | MA-080-1 | -
Carnitine O-acetyltransferase | carnitine + Stearidonoyl-CoA ⇌ CoA + c184(3)car | cytoplasm | 2.3.1.7 | MA-080-1 | -
Carnitine O-acetyltransferase | c184(3)car [cytoplasm] + carnitine [mitochondrion] → carnitine [cytoplasm] + c184(3)car [mitochondrion] | several | - | MA-213-426 | -
Carnitine O-acetyltransferase | carnitine + Stearidonoyl-CoA ⇌ CoA + c184(3)car | mitochondrion | 2.3.1.7 | MA-080-1 | -
Carnitine O-acetyltransferase | carnitine + (11Z,14Z,17Z)-Icosatrienoyl-CoA ⇌ 2 H+ + CoA + c204(3)car | cytoplasm | 2.3.1.7 | MA-080-1 | -
Carnitine O-acetyltransferase | c204(3)car [cytoplasm] + carnitine [mitochondrion] → carnitine [cytoplasm] + c204(3)car [mitochondrion] | several | - | MA-213-426 | -
Carnitine O-acetyltransferase | carnitine + (11Z,14Z,17Z)-Icosatrienoyl-CoA ⇌ CoA + 2 H+ + c204(3)car | mitochondrion | 2.3.1.7 | MA-080-1 | -
Carnitine O-acetyltransferase | carnitine + eicosapentaenoyl-CoA ⇌ CoA + c205(3)car | cytoplasm | 2.3.1.7 | MA-080-1 | -
Carnitine O-acetyltransferase | c205(3)car [cytoplasm] + carnitine [mitochondrion] → carnitine [cytoplasm] + c205(3)car [mitochondrion] | several | - | MA-213-426 | -
Carnitine O-acetyltransferase | carnitine + eicosapentaenoyl-CoA ⇌ CoA + c205(3)car | mitochondrion | 2.3.1.7 | MA-080-1 | -
Carnitine O-acetyltransferase | carnitine + (7Z,10Z,13Z,16Z,19Z)-Docosapentaenoyl-CoA ⇌ CoA + c225(3)car | cytoplasm | 2.3.1.7 | MA-080-1 | -
Carnitine O-acetyltransferase | c225(3)car [cytoplasm] + carnitine [mitochondrion] → carnitine [cytoplasm] + c225(3)car [mitochondrion] | several | - | MA-213-426 | -
Carnitine O-acetyltransferase | carnitine + (7Z,10Z,13Z,16Z,19Z)-Docosapentaenoyl-CoA ⇌ CoA + c225(3)car | mitochondrion | 2.3.1.7 | MA-080-1 | -
Carnitine O-acetyltransferase | carnitine + (9Z,12Z,15Z,18Z,21Z)-Tetracosaheptaenoyl-CoA ⇌ CoA + c245(3)car | cytoplasm | 2.3.1.7 | MA-080-1 | -
Carnitine O-acetyltransferase | c245(3)car [cytoplasm] + carnitine [mitochondrion] → carnitine [cytoplasm] + c245(3)car [mitochondrion] | several | - | MA-213-426 | -
Carnitine O-acetyltransferase | carnitine + (9Z,12Z,15Z,18Z,21Z)-Tetracosaheptaenoyl-CoA ⇌ CoA + c245(3)car | mitochondrion | 2.3.1.7 | MA-080-1 | -
Carnitine O-acetyltransferase | carnitine + (6Z,9Z,12Z,15Z,18Z,21Z)-Tetracosahexaenoyl-CoA ⇌ CoA + c246(3)car | cytoplasm | 2.3.1.7 | MA-080-1 | -
Carnitine O-acetyltransferase | c246(3)car [cytoplasm] + carnitine [mitochondrion] → carnitine [cytoplasm] + c246(3)car [mitochondrion] | several | - | MA-213-426 | -
Carnitine O-acetyltransferase | carnitine + (6Z,9Z,12Z,15Z,18Z,21Z)-Tetracosahexaenoyl-CoA ⇌ CoA + c246(3)car | mitochondrion | 2.3.1.7 | MA-080-1 | -
Carnitine O-acetyltransferase | CoA + c226(3)car ⇌ carnitine + (4Z,7Z,10Z,13Z,16Z,19Z)-Docosahexaenoyl-CoA | cytoplasm | 2.3.1.7 | MA-080-1 | -
Carnitine O-acetyltransferase | carnitine [cytoplasm] + c226(3)car [mitochondrion] ⇌ c226(3)car [cytoplasm] + carnitine [mitochondrion] | several | - | MA-213-426 | -
Carnitine O-acetyltransferase | carnitine [mitochondrion] + c245(6)car [cytoplasm] → carnitine [cytoplasm] + c245(6)car [mitochondrion] | several | - | MA-213-426 | -
Carnitine O-acetyltransferase | carnitine + (6Z,9Z,12Z,15Z,18Z)-Tetracosapentaenoyl-CoA ⇌ CoA + c245(6)car | mitochondrion | 2.3.1.7 | MA-080-1 | -
Carnitine O-acetyltransferase | carnitine [mitochondrion] + c225(6)car [cytoplasm] → carnitine [cytoplasm] + c225(6)car [mitochondrion] | several | - | MA-213-426 | -
Carnitine O-acetyltransferase | carnitine + (4Z,7Z,10Z,13Z,16Z)-Docosapentaenoyl-CoA ⇌ CoA + c225(6)car | mitochondrion | 2.3.1.7 | MA-080-1 | -
Carnitine O-acetyltransferase | carnitine + (4Z,7Z,10Z,13Z,16Z,19Z)-Docosahexaenoyl-CoA ⇌ CoA + c226(3)car | mitochondrion | 2.3.1.7 | MA-080-1 | -

Subsystem: Cellular Processes:Peroxisome:Carnitine shuttle